Arginine and proline metabolism in Saccharomyces cerevisiae S288C
Subsystem of Model Exported from COBRA Toolbox (hongzhonglu/yeast_GEM_multi_omics_analysis), a genome-scale metabolic model of Saccharomyces cerevisiae S288C. It holds 17 reactions and 10 genes.

reaction | equation | compartment | EC | gene rule | PMID
r_0145: adenosylmethionine decarboxylase | H+ + S-adenosyl-L-methionine → CO2 + S-adenosylmethioninamine | cytoplasm | - | SPE2 [YOL052C] | -
r_1001: spermidine synthase | putrescine + S-adenosylmethioninamine → 5'-S-methyl-5'-thioadenosine + H+ + spermidine | cytoplasm | - | SPE3 [YPR069C] | -
r_0331: deoxyhypusine synthase, cytosolic/mitochondrial | H2O + spermidine + ubiquinone-6 → 4-aminobutanal + trimethylenediamine + ubiquinol-6 | cytoplasm | - | DYS1 [YHR068W] | -
r_1002: spermine synthase | S-adenosylmethioninamine + spermidine → 5'-S-methyl-5'-thioadenosine + H+ + spermine | cytoplasm | - | SPE4 [YLR146C] | -
r_0937: poylamine oxidase | H2O + oxygen + spermine → 3-aminopropanal + hydrogen peroxide + spermidine | cytoplasm | - | FMS1 [YMR020W] | -
r_2050: spermidine acetyltransferase | acetyl-CoA + spermidine → CoA + H+ + N(1)-acetylspermidine | cytoplasm | - | - | -
r_1739: diamine transaminase | acetyl-CoA + spermine → CoA + H+ + N(1)-acetylspermine | cytoplasm | - | PAA1 [YDR071C] | -
r_0468: glutamate 5-kinase | ATP + L-glutamate → ADP + L-gamma-glutamyl phosphate | cytoplasm | - | PRO1 [YDR300C] | -
r_0473: glutamate-5-semialdehyde dehydrogenase | H+ + L-gamma-glutamyl phosphate + NADPH → L-glutamic 5-semialdehyde + NADP(+) + phosphate | cytoplasm | - | PRO2 [YOR323C] | -
r_1887: L-glutamate 5-semialdehyde dehydratase | L-glutamic 5-semialdehyde ⇌ 1-pyrroline-5-carboxylate + H+ + H2O | cytoplasm | - | - | -
r_0957: pyrroline-5-carboxylate reductase | 1-pyrroline-5-carboxylate + 2 H+ + NADPH → L-proline + NADP(+) | cytoplasm | - | PRO3 [YER023W] | -
r_0817: ornithine decarboxylase | H+ + ornithine → CO2 + putrescine | cytoplasm | - | SPE1 [YKL184W] | -
r_1871: L-1-pyrroline-3-hydroxy-5-carboxylate spontaneous conversion to L-4-hydroxyglutamate semialdehyde | 1-pyrroline-3-hydroxy-5-carboxylic acid + H+ + H2O → L-4-hydroxyglutamic semialdehyde | cytoplasm | - | - | -
r_4363: R07420 | N-phosphocreatine → phosphate + creatinine | cytoplasm | - | - | -
r_4366: ATP:L-arginine Nomega-phosphotransferase | ADP + H+ + N(omega)-phospho-L-arginine ⇌ ATP + L-arginine | cytoplasm | - | - | -
r_0687: L-hydroxyproline reductase (NADP) | 1-pyrroline-3-hydroxy-5-carboxylic acid + 2 H+ + NADPH → NADP(+) + trans-4-hydroxy-L-proline | cytoplasm | - | PRO3 [YER023W] | -
r_4760: trans-4-hydroxy-L-proline dehydrogenase | NAD + trans-4-hydroxy-L-proline ⇌ 1-pyrroline-3-hydroxy-5-carboxylic acid + 2 H+ + NADH | cytoplasm | - | PRO3 [YER023W] | -

Genes: SPE2, DYS1, PRO1, PRO2, PRO3, SPE1, FMS1, SPE3, SPE4, PAA1